A KEGG organism pathway
Organism: Gossypium hirsutum (upland cotton) (Eukaryotes > Plants > Eudicots > Mallow family) (part 9 of 16)
Genes are placed on KEGG's reference pathway by orthology. The organism may not use every step.

Further reactions:
- 8-Amino-7-(carboxyamino)nonanoate <=> Dethiobiotin. 8-Amino-7-(carboxyamino)nonanoate + ATP <=> Dethiobiotin + ADP + Orthophosphate (R12934, EC 6.3.3.3). Catalysed by bifunctional dethiobiotin synthetase / spermidine---8-amino-7-oxononanoate transaminase: 107944094, 121212636.
- Formononetin <=> 2'-Hydroxyformononetin. Formononetin + [Reduced NADPH---hemoprotein reductase] + Oxygen <=> 2'-Hydroxyformononetin + [Oxidized NADPH---hemoprotein reductase] + H2O (R06560, EC 1.14.14.89, 1.14.14.90). Catalysed by isoflavone/4'-methoxyisoflavone 2'-hydroxylase: 107916731, 107936806, 107945765, 107953970, 107953971.
- N-Acetyl-alpha-D-galactosamine 1-phosphate <=> UDP-N-acetyl-D-galactosamine. UTP + N-Acetyl-alpha-D-galactosamine 1-phosphate <=> Diphosphate + UDP-N-acetyl-D-galactosamine (R10183, EC 2.7.7.83). Catalysed by UDP-N-acetylglucosamine/UDP-N-acetylgalactosamine diphosphorylase: 107927698, 107938529, 107945296.
- Testosterone <=> Dihydrotestosterone. Dihydrotestosterone + NADP+ <=> Testosterone + NADPH + H+ (R02497, EC 1.3.1.22). Catalysed by 3-oxo-5-alpha-steroid 4-dehydrogenase 3 / polyprenol reductase: 107903719, 107907818, 107918655, 107931746, 107936328, 107936539.
- 1D-myo-Inositol 1,3,4,5-tetrakisphosphate <=> 1D-myo-Inositol 1,3,4-trisphosphate. 1D-myo-Inositol 1,3,4,5-tetrakisphosphate + H2O <=> 1D-myo-Inositol 1,3,4-trisphosphate + Orthophosphate (R03430, EC 3.1.3.56). Catalysed by type I inositol polyphosphate 5-phosphatase IP5P1/2: 107920162, 107933576, 107946725, 121211109.
- 1D-myo-Inositol 1,3,4-trisphosphate <=> D-myo-Inositol 3,4-bisphosphate. 1D-myo-Inositol 1,3,4-trisphosphate + H2O <=> D-myo-Inositol 3,4-bisphosphate + Orthophosphate (R03427, EC 3.1.3.57). Catalysed by 3'(2'), 5'-bisphosphate nucleotidase / inositol polyphosphate 1-phosphatase: 107888505, 107888629, 107892352, 107896671, 107914433, 107931327, 107957606.
- 1D-myo-Inositol 3-phosphate <=> myo-Inositol. 1D-myo-Inositol 3-phosphate + H2O <=> myo-Inositol + Orthophosphate (R01187, EC 3.1.3.25). Catalysed by myo-inositol-1(or 4)-monophosphatase: 107905996, 107905998, 107958310, 107958311; inositol-phosphate phosphatase / L-galactose 1-phosphate phosphatase: 107905686, 107925171, 107930396; inositol-phosphate phosphatase / L-galactose 1-phosphate phosphatase / histidinol-phosphatase: 107908803, 107927829.
- L-Arginine <=> Agmatine. L-Arginine <=> Agmatine + CO2 (R00566, EC 4.1.1.19). Catalysed by arginine decarboxylase: 107893794, 107898579, 107919776, 107927929, 107949089, 121214859.
- N4-Acetylaminobutanal <=> 4-Acetamidobutanoate. N4-Acetylaminobutanal + NAD+ + H2O <=> 4-Acetamidobutanoate + NADH + H+ (R05050, EC 1.2.1.3). Catalysed by aldehyde dehydrogenase (NAD+): 107901426, 107909433, 107909633, 107910383, 107910577, 107935809, 107936560, 107937161, 107938664, 107943995, 107944576, 107946218, 107952035, 107955587, 107958575, 107959306, 107962530, 121210958, 121211266, 121217621, 121224459; aldehyde dehydrogenase family 7 member A1: 107900603.
- 5-Hydroxy-L-tryptophan <=> Serotonin. 5-Hydroxy-L-tryptophan <=> Serotonin + CO2 (R02701, EC 4.1.1.28). Catalysed by aromatic-L-amino-acid/L-tryptophan decarboxylase: 107895446, 107922385, 107928801, 107934214, 107952740, 107953442, 121203656, 121232334.
- 3,4-Dihydroxy-L-phenylalanine <=> Dopamine. 3,4-Dihydroxy-L-phenylalanine <=> Dopamine + CO2 (R02080, EC 4.1.1.28). Catalysed by aromatic-L-amino-acid/L-tryptophan decarboxylase: 107895446, 107922385, 107928801, 107934214, 107952740, 107953442, 121203656, 121232334.
- Adenylyl sulfate <=> 3'-Phosphoadenylyl sulfate. ATP + Adenylyl sulfate <=> ADP + 3'-Phosphoadenylyl sulfate (R00509, EC 2.7.1.25). Catalysed by adenylylsulfate kinase: 107890156, 107893260, 107905739, 107913287, 107930942, 107932599, 107935258, 107945460, 107962342, 121209441; 3'-phosphoadenosine 5'-phosphosulfate synthase: 107905497, 107927791, 107928532, 107929131, 107941612, 107958236.
- 2,5-Dioxopentanoate <=> 2-Oxoglutarate. 2,5-Dioxopentanoate + NADP+ + H2O <=> 2-Oxoglutarate + NADPH + H+ (R00264, EC 1.2.1.3). Catalysed by aldehyde dehydrogenase (NAD+): 107901426, 107909433, 107909633, 107910383, 107910577, 107935809, 107936560, 107937161, 107938664, 107943995, 107944576, 107946218, 107952035, 107955587, 107958575, 107959306, 107962530, 121210958, 121211266, 121217621, 121224459.
- GMP <=> Guanosine. GMP + H2O <=> Guanosine + Orthophosphate (R01227, EC 3.1.3.5). Catalysed by 5'/3'-nucleotidase: 107888860, 107891934, 107891936, 107897011, 107897726, 107901102, 107916387, 107933625, 107937248, 121208598.
- Canthaxanthin <=> Phoenicoxanthin. Canthaxanthin + 2 Reduced ferredoxin + H+ + Oxygen <=> Phoenicoxanthin + 2 Oxidized ferredoxin + H2O (R07568, EC 1.14.15.24). Catalysed by beta-carotene 3-hydroxylase: 107890752, 107930284, 107947054, 107947686, 107948080, 121211198.
- Phoenicoxanthin <=> Astaxanthin. Phoenicoxanthin + 2 Reduced ferredoxin + H+ + Oxygen <=> Astaxanthin + 2 Oxidized ferredoxin + H2O (R07572, EC 1.14.15.24). Catalysed by beta-carotene 3-hydroxylase: 107890752, 107930284, 107947054, 107947686, 107948080, 121211198.
- L-Arogenate <=> L-Tyrosine. L-Arogenate + NADP+ <=> L-Tyrosine + CO2 + NADPH + H+ (R00733, EC 1.3.1.78). Catalysed by arogenate dehydrogenase (NADP+), plant: 107889341, 107891395, 107901339, 107906447, 107962573.
- alpha-D-Glucose 6-phosphate <=> D-Glucose 1-phosphate. D-Glucose 1-phosphate <=> alpha-D-Glucose 6-phosphate (R00959, EC 5.4.2.2). Catalysed by phosphoglucomutase: 107911553, 107922163, 107944052, 107947290, 121228298.
- Phosphatidyl-N-methylethanolamine <=> Phosphatidyl-N-dimethylethanolamine. S-Adenosyl-L-methionine + Phosphatidyl-N-methylethanolamine <=> S-Adenosyl-L-homocysteine + Phosphatidyl-N-dimethylethanolamine (R03424, EC 2.1.1.71). Catalysed by phosphatidyl-N-methylethanolamine N-methyltransferase: 107901686, 107962277.
- Phosphatidyl-N-dimethylethanolamine <=> Phosphatidylcholine. S-Adenosyl-L-methionine + Phosphatidyl-N-dimethylethanolamine <=> S-Adenosyl-L-homocysteine + Phosphatidylcholine (R01320, EC 2.1.1.71). Catalysed by phosphatidyl-N-methylethanolamine N-methyltransferase: 107901686, 107962277.
- L-Glutamate 5-semialdehyde <=> L-Glutamate. L-Glutamate 5-semialdehyde + NADP+ + H2O <=> L-Glutamate + NADPH + H+ (R13148, EC 1.2.1.88). Catalysed by 1-pyrroline-5-carboxylate dehydrogenase: 107886127, 107949839.
- N-Acetyl-D-glucosamine <=> N-Acetyl-D-glucosamine 6-phosphate. ATP + N-Acetyl-D-glucosamine <=> ADP + N-Acetyl-D-glucosamine 6-phosphate (R01201, EC 2.7.1.59). Catalysed by N-acetylglucosamine kinase: 107959636, 107959739.
- D-Mannose <=> D-Mannose 6-phosphate. ATP + D-Mannose <=> ADP + D-Mannose 6-phosphate (R01326, EC 2.7.1.1). Catalysed by hexokinase: 107889104, 107891712, 107893309, 107897355, 107901166, 107902724, 107905797, 107911217, 107932052, 107938100, 107939469, 107940701, 107942756, 107945170, 107962718.
- Lactosylceramide <=> Globotriaosylceramide. UDP-D-galactose + Lactosylceramide <=> UDP + Globotriaosylceramide (R05960, EC 2.4.1.228). Catalysed by lactosylceramide 4-alpha-galactosyltransferase: 107889767, 107890972, 107899525, 107899526, 107924960, 107930131, 107930134, 107937745, 107963355.
- UDP-glucuronate <=> UDP-D-galacturonate (R01385, EC 5.1.3.6). Catalysed by UDP-glucuronate 4-epimerase: 107895119, 107899686, 107900845, 107909188, 107911908, 107913308, 107914735, 107915118, 107922656, 107928291, 107930461, 107931294, 107934463, 107939142, 107941752, 107952898, 107954573, 107957136, 121219837.
- Hexadecanoic acid <=> Palmitoyl-CoA. ATP + Hexadecanoic acid + CoA <=> AMP + Palmitoyl-CoA + Diphosphate (R01280, EC 6.2.1.3). Catalysed by long-chain-fatty-acid---CoA ligase: 107888868, 107891929, 107901415, 107903886, 107904465, 107905012, 107910005, 107914747, 107915105, 107922437, 107922824, 107924546, 107925470, 107930926, 107933060, 107933108, 107934008, 107950760, 107952077, 107954029, 107954375, 107957228, 107962519, 121209457, 121232221.
- Ubiquinone + NADH + H+ => Ubiquinol + NAD+. Ubiquinone + NADH + H+ + 4 H+ <=> Ubiquinol + NAD+ + 4 H+ (R11945, EC 7.1.1.2). Catalysed by NADH-ubiquinone oxidoreductase chain 3: nad3 (24679495); NADH-ubiquinone oxidoreductase chain 4: nad4 (24679536); NADH-ubiquinone oxidoreductase chain 4L: nad4L (24679522); NADH-ubiquinone oxidoreductase chain 6: 121216088, 121218564, nad6 (24679529); NADH dehydrogenase (ubiquinone) Fe-S protein 1: 107946378, 107952792, 107954824; NADH dehydrogenase (ubiquinone) Fe-S protein 2: nad7 (24679489); NADH dehydrogenase (ubiquinone) Fe-S protein 3: 121232202, nad9 (24679537); NADH dehydrogenase (ubiquinone) Fe-S protein 7: 107895342, 107929950, 107953877, 107961658; NADH dehydrogenase (ubiquinone) Fe-S protein 8: 107908780, 107920160, 107927814, 107952138; NADH dehydrogenase (ubiquinone) flavoprotein 1: 107928685, 107938267, 107948771, 121219416; NADH dehydrogenase (ubiquinone) flavoprotein 2: 107916425, 107941650, 107955474, 107961044; NAD(P)H-quinone oxidoreductase subunit 1: ndhA (3989236); NAD(P)H-quinone oxidoreductase subunit 2: 121229164, ndhB (3989173), ndhB (3989219); NAD(P)H-quinone oxidoreductase subunit 3: ndhC (3989152); NAD(P)H-quinone oxidoreductase subunit 4: ndhD (3989241); NAD(P)H-quinone oxidoreductase subunit 4L: ndhE (3989239); NAD(P)H-quinone oxidoreductase subunit 5: 107890068, 121227931, ndhF (3989245); NAD(P)H-quinone oxidoreductase subunit 6: ndhG (3989238); NAD(P)H-quinone oxidoreductase subunit H: 121223535, 121226629, 121228062, ndhH (3989235); NAD(P)H-quinone oxidoreductase subunit I: ndhI (3989237); NAD(P)H-quinone oxidoreductase subunit J: 121206142, 121215450, 121226667, ndhJ (3989151); NAD(P)H-quinone oxidoreductase subunit K: 121215406, ndhK (3989149).
- Ubiquinone + Succinate <=> Ubiquinol + Fumarate (R13223, EC 1.3.5.1). Catalysed by succinate dehydrogenase (ubiquinone) flavoprotein subunit: 107909390, 107926744, 107942584; succinate dehydrogenase (ubiquinone) iron-sulfur subunit: 107898491, 107920039, 107926496, 107926498, 107934384, 107941868, 107957094.
- D-Ribose 5-phosphate <=> 5-Phospho-alpha-D-ribose 1-diphosphate. ATP + D-Ribose 5-phosphate <=> AMP + 5-Phospho-alpha-D-ribose 1-diphosphate (R01049, EC 2.7.6.1). Catalysed by ribose-phosphate pyrophosphokinase: 107896299, 107907845, 107920695, 107933537, 107943781, 107946732, 107948609.
- (Glc)3 (GlcNAc)2 (Man)9 (PP-Dol)1 + Protein asparagine <=> Dolichyl diphosphate + (Glc)3 (GlcNAc)2 (Man)9 (Asn)1. Protein asparagine + G00008 <=> Dolichyl diphosphate + G00009 (R05976, EC 2.4.99.18). Catalysed by dolichyl-diphosphooligosaccharide---protein glycosyltransferase subunit 4: 107938186; dolichyl-diphosphooligosaccharide---protein glycosyltransferase: 107894455, 107901178, 107915172, 107932069, 107935541, 107954472, 107962733, 121207615; dolichyl-diphosphooligosaccharide---protein glycosyltransferase subunit 2 (ribophorin II): 107924599, 107954620; dolichyl-diphosphooligosaccharide---protein glycosyltransferase subunit DAD1/OST2: 107938550; dolichyl-diphosphooligosaccharide---protein glycosyltransferase subunit DDOST/WBP1: 107898761, 121212241.
- ADP + Orthophosphate <=> ATP + H2O. ATP + H2O <=> ADP + Orthophosphate (R00086, EC 3.6.1.15, 3.6.1.5). Catalysed by apyrase: 107902190, 107919991, 107920112, 107940657; nucleoside-triphosphatase: 107955084, 107955625; apyrase: 107892437, 107893168, 107937027, 107961896.
- Plastoquinol + Oxidized plastocyanin => Plastoquinone + Reduced plastocyanin. Plastoquinol + 2 Oxidized plastocyanin + 2 H+ <=> Plastoquinone + 2 Reduced plastocyanin + 4 H+ (R03817, EC 7.1.1.6). Catalysed by cytochrome b6-f complex iron-sulfur subunit: 107886732, 107886733, 107909236, 107909237.
- Plastoquinone + H2O => Plastoquinol + Oxygen. 2 H2O + 2 Plastoquinone + 4 hn <=> Oxygen + 2 Plastoquinol (R09503, EC 1.10.3.9). Catalysed by photosystem II P680 reaction center D1 protein: 121226481, 121227929, psbA (3989229); photosystem II P680 reaction center D2 protein: 121228950, psbD (3989205).
- Reduced plastocyanin + Oxidized ferredoxin => Oxidized plastocyanin + Reduced ferredoxin. Reduced plastocyanin + Oxidized ferredoxin + hn <=> Oxidized plastocyanin + Reduced ferredoxin (R09542, EC 1.97.1.12). Catalysed by photosystem I P700 chlorophyll a apoprotein A1: 121230426, psaA (3989214); photosystem I P700 chlorophyll a apoprotein A2: 121215447, psaB (3989213); photosystem I iron-sulfur center: psaC (3989240).
- D-Ribose 5-phosphate + D-Glyceraldehyde 3-phosphate + L-Glutamine <=> Pyridoxal phosphate. D-Ribose 5-phosphate + D-Glyceraldehyde 3-phosphate + L-Glutamine <=> Pyridoxal phosphate + L-Glutamate + 3 H2O + Orthophosphate (R10089, EC 4.3.3.6). Catalysed by pyridoxal 5'-phosphate synthase pdxS subunit: 107890961, 107891550, 107897202, 107899534, 107906513, 107932685, 107937078, 107941089, 107948587, 107958060; pyridoxal 5'-phosphate synthase pdxT subunit: 107906730, 107959267.
- L-Lysine <=> N6-(L-1,3-Dicarboxypropyl)-L-lysine. N6-(L-1,3-Dicarboxypropyl)-L-lysine + NADP+ + H2O <=> L-Lysine + 2-Oxoglutarate + NADPH + H+ (R00716, EC 1.5.1.8). Catalysed by alpha-aminoadipic semialdehyde synthase: 107900997, 107962841.
- N6-(L-1,3-Dicarboxypropyl)-L-lysine <=> L-2-Aminoadipate 6-semialdehyde. N6-(L-1,3-Dicarboxypropyl)-L-lysine + NAD+ + H2O <=> L-Glutamate + L-2-Aminoadipate 6-semialdehyde + NADH + H+ (R02313, EC 1.5.1.9). Catalysed by alpha-aminoadipic semialdehyde synthase: 107900997, 107962841.
- L-2-Aminoadipate 6-semialdehyde <=> L-2-Aminoadipate. L-2-Aminoadipate 6-semialdehyde + NAD+ + H2O <=> L-2-Aminoadipate + NADH + H+ (R03102, EC 1.2.1.31). Catalysed by aldehyde dehydrogenase family 7 member A1: 107900603.
- L-2-Aminoadipate 6-semialdehyde <=> L-2-Aminoadipate. L-2-Aminoadipate 6-semialdehyde + NADP+ + H2O <=> L-2-Aminoadipate + NADPH + H+ (R03103, EC 1.2.1.31). Catalysed by aldehyde dehydrogenase family 7 member A1: 107900603.
- 2-Oxoadipate <=> Glutaryl-CoA. 2-Oxoadipate + CoA + NAD+ <=> Glutaryl-CoA + CO2 + NADH + H+ (R01933, EC 1.2.1.-). Catalysed by dihydrolipoyl dehydrogenase: 107888950, 107892112, 107910553, 107926533, 107943359, 107951589; 2-oxoglutarate dehydrogenase E2 component (dihydrolipoamide succinyltransferase): 107900586, 107903458, 107920296, 107926318, 107932777, 107962000.
- Malonyl-[acyl-carrier protein] + Hexadecanoyl-[acp] <=> 3-Oxostearoyl-[acp]. Hexadecanoyl-[acp] + Malonyl-[acyl-carrier protein] <=> 3-Oxostearoyl-[acp] + Acyl-carrier protein + CO2 (R07762, EC 2.3.1.179). Catalysed by 3-oxoacyl-[acyl-carrier-protein] synthase II: 107890264, 107892936, 107893372, 107901847, 107905871, 107911343, 107912619, 107924391, 107932880, 107942569, 107942640, 107946125, 107946916, 107961795, 107962139, 107962188, 121220007.
- 3-Oxostearoyl-[acp] <=> (3R)-3-Hydroxyoctadecanoyl-[acyl-carrier protein]. 3-Oxostearoyl-[acp] + NADPH + H+ <=> (3R)-3-Hydroxyoctadecanoyl-[acyl-carrier protein] + NADP+ (R07763, EC 1.1.1.100). Catalysed by 3-oxoacyl-[acyl-carrier protein] reductase: 107887677, 107888483, 107888492, 107898039, 107903899, 107909818, 107942853.
- (3R)-3-Hydroxyoctadecanoyl-[acyl-carrier protein] <=> (2E)-Octadecenoyl-[acp]. (3R)-3-Hydroxyoctadecanoyl-[acyl-carrier protein] <=> (2E)-Octadecenoyl-[acp] + H2O (R07764, EC 2.3.1.-, 4.2.1.-). Catalysed by 3-hydroxyacyl-[acyl-carrier-protein] dehydratase: 107916016, 107950400, 107951686, 121222271.
- (2E)-Octadecenoyl-[acp] <=> Octadecanoyl-[acyl-carrier protein]. (2E)-Octadecenoyl-[acp] + NADH + H+ <=> Octadecanoyl-[acyl-carrier protein] + NAD+ (R07765, EC 1.3.1.9). Catalysed by enoyl-[acyl-carrier protein] reductase I: 107898485, 107945393, 121204843, 121212651, 121216156, 121220156.
- Octadecanoyl-[acyl-carrier protein] <=> Octadecanoic acid. Octadecanoyl-[acyl-carrier protein] + H2O <=> Acyl-carrier protein + Octadecanoic acid (R08163, EC 3.1.2.14). Catalysed by fatty acyl-ACP thioesterase A: 107938990, 107938992, 107962806, 107962807, 121220236.
- Octanoyl-[acp] <=> Octanoic acid. Octanoyl-[acp] + H2O <=> Acyl-carrier protein + Octanoic acid (R08157, EC 3.1.2.21). Catalysed by fatty acyl-ACP thioesterase B: 107901209, 107902762, 107930856, 107932089, 107932873, 107933005, 107938815, 107939491, 107962656.
- Decanoyl-[acp] <=> Decanoic acid. Decanoyl-[acp] + H2O <=> Acyl-carrier protein + Decanoic acid (R08158, EC 3.1.2.21). Catalysed by fatty acyl-ACP thioesterase B: 107901209, 107902762, 107930856, 107932089, 107932873, 107933005, 107938815, 107939491, 107962656.
- Tetradecanoyl-[acp] <=> Tetradecanoic acid. Tetradecanoyl-[acp] + H2O <=> Acyl-carrier protein + Tetradecanoic acid (R08159, EC 3.1.2.14). Catalysed by fatty acyl-ACP thioesterase B: 107901209, 107902762, 107930856, 107932089, 107932873, 107933005, 107938815, 107939491, 107962656.
- Hexadecanoyl-[acp] <=> Hexadecanoic acid. Hexadecanoyl-[acp] + H2O <=> Acyl-carrier protein + Hexadecanoic acid (R01706, EC 3.1.2.14). Catalysed by fatty acyl-ACP thioesterase B: 107901209, 107902762, 107930856, 107932089, 107932873, 107933005, 107938815, 107939491, 107962656.
- Hexadecanoic acid <=> Palmitoyl-CoA. Palmitoyl-CoA + H2O <=> CoA + Hexadecanoic acid (R01274, EC 3.1.2.2, 3.1.2.22). Catalysed by acyl-coenzyme A thioesterase 1/2/4: 107923939; palmitoyl-protein thioesterase: 107886055, 107899896, 107923947, 107929689, 107945558, 107946928.
- Palmitoyl-CoA + Retinol <=> CoA + Retinyl palmitate (R02367, EC 2.3.1.76). Catalysed by diacylglycerol O-acyltransferase 1: 107932255, 121231954.
- Retinol <=> Retinal. Retinol + NAD+ <=> Retinal + NADH + H+ (R02124, EC 1.1.1.1). Catalysed by alcohol dehydrogenase: 107909096, 107911778, 107928354; S-(hydroxymethyl)glutathione dehydrogenase / alcohol dehydrogenase: 107895864, 107908437, 107918101, 107922475, 107925905, 107952602, 107952741, 107956348, 107962418, 107962420, 121218233.
- Links beta-Carotene and Zeaxanthin. beta-Carotene + 4 Reduced ferredoxin + 2 H+ + 2 Oxygen <=> Zeaxanthin + 4 Oxidized ferredoxin + 2 H2O (R09747, EC 1.14.15.24). Catalysed by beta-carotene 3-hydroxylase: 107890752, 107930284, 107947054, 107947686, 107948080, 121211198.
- Links Retinol and Retinyl ester. Acyl-CoA + Retinol <=> CoA + Retinyl ester (R02366, EC 2.3.1.76). Catalysed by diacylglycerol O-acyltransferase 1: 107932255, 121231954.
- 11-cis-Retinol <=> 11-cis-Retinyl palmitate. Palmitoyl-CoA + 11-cis-Retinol <=> CoA + 11-cis-Retinyl palmitate (R08381, EC 2.3.1.76). Catalysed by diacylglycerol O-acyltransferase 1: 107932255, 121231954.
- Retinol <=> Retinal. Retinol + NADP+ <=> Retinal + NADPH + H+ (R08379, EC 1.1.1.300). Catalysed by dehydrogenase/reductase SDR family member 4: 107930299; retinol dehydrogenase 12: 107889705, 107891036, 107899294, 107923740, 107948830.
- Hexadecanoic acid <=> 16-Hydroxypalmitate. Hexadecanoic acid + [Reduced NADPH---hemoprotein reductase] + Oxygen <=> 16-Hydroxypalmitate + [Oxidized NADPH---hemoprotein reductase] + H2O (R09451, EC 1.14.14.80). Catalysed by long-chain fatty acid omega-monooxygenase: 107918628, 107946410.
- CoA <=> Acyl-carrier protein. CoA + Apo-[acyl-carrier protein] <=> Adenosine 3',5'-bisphosphate + Acyl-carrier protein (R01625, EC 2.7.8.-). Catalysed by 4'-phosphopantetheinyl transferase: 107925551, 107927324, 107928157.
- Pantetheine 4'-phosphate <=> Dephospho-CoA. Dephospho-CoA + H2O <=> Pantetheine 4'-phosphate + AMP (R03036, EC 3.6.1.9). Catalysed by ectonucleotide pyrophosphatase/phosphodiesterase family member 1/3: 107887253, 107901121, 107907144, 107937730.
- Hexadecanoyl-[acp] <=> Hexadecenoyl-[acyl-carrier protein]. Hexadecanoyl-[acp] + 2 Reduced ferredoxin + Oxygen + 2 H+ <=> Hexadecenoyl-[acyl-carrier protein] + 2 Oxidized ferredoxin + 2 H2O (R08161, EC 1.14.19.2). Catalysed by acyl-[acyl-carrier protein] desaturase: 107896777, 107896779, 107896783, 107903707, 107905231, 107910273, 107914399, 107914601, 107914927, 107915054, 107920978, 107933439, 107948113, 107948116, 107950692, 107951002, 107956677, 107960621, 121219460.
- Hexadecenoyl-[acyl-carrier protein] <=> (9Z)-Hexadecenoic acid. Hexadecenoyl-[acyl-carrier protein] + H2O <=> Acyl-carrier protein + (9Z)-Hexadecenoic acid (R08162, EC 3.1.2.14). Catalysed by fatty acyl-ACP thioesterase A: 107938990, 107938992, 107962806, 107962807, 121220236.
- Acetyl-CoA <=> Malonyl-CoA. Malonyl-CoA <=> Acetyl-CoA + CO2 (R00233, EC 4.1.1.9). Catalysed by malonyl-CoA decarboxylase: 107924903, 107935409.
- Malonyl-CoA <=> Very-long-chain 3-oxoacyl-CoA. Very-long-chain acyl-CoA + Malonyl-CoA <=> Very-long-chain 3-oxoacyl-CoA + CO2 + CoA (R10825, EC 2.3.1.199). Catalysed by 3-ketoacyl-CoA synthase: 107886641, 107887123, 107891913, 107892085, 107893385, 107895836, 107897760, 107897764, 107897788, 107897789, 107897791, 107900476, 107901193, 107905432, 107906172, 107907251, 107907434, 107908784, 107909579, 107910190, 107910371, 107915006, 107917594, 107922145, 107923297, 107923876, 107925445, 107925982, 107927815, 107928537, 107928804, 107928898, 107929116, 107930666, 107930667, 107930681, 107932934, 107933940, 107936954, 107941561, 107945886, 107953001, 107954085, 107954422, 107959078, 107959894, 107960424, 107962642, 107963574, 121220002, 121225180, 121227211.
- Acetoacetyl-CoA <=> (S)-3-Hydroxybutanoyl-CoA. (S)-3-Hydroxybutanoyl-CoA + NADP+ <=> Acetoacetyl-CoA + NADPH + H+ (R01976, EC 1.1.1.157). Catalysed by 3-hydroxybutyryl-CoA dehydrogenase: 107916679, 107952096.
- beta-Sitosterol <=> Stigmasterol. beta-Sitosterol + NADPH + H+ + Oxygen <=> Stigmasterol + NADP+ + 2 H2O (R07489, EC 1.14.19.41). Catalysed by sterol 22-desaturase: 107901888, 107905877, 107905878, 107942637, 121203644.
- Episterol <=> 5,7,24(28)-Ergostatrienol. Episterol + 2 Ferrocytochrome b5 + Oxygen + 2 H+ <=> 5,7,24(28)-Ergostatrienol + 2 Ferricytochrome b5 + 2 H2O (R07505). Catalysed by Delta7-sterol 5-desaturase: 107934227, 107953438.
- 24-Methylenecholesterol <=> 24-epi-Campesterol. 24-Methylenecholesterol + NADPH + H+ <=> 24-epi-Campesterol + NADP+ (R11096, EC 1.3.1.-). Catalysed by Delta24-sterol reductase: 107913489, 107919941.
- 24-epi-Campesterol <=> Brassicasterol. 24-epi-Campesterol + NADPH + H+ + Oxygen <=> Brassicasterol + NADP+ + 2 H2O (R11097, EC 1.14.19.41). Catalysed by sterol 22-desaturase: 107901888, 107905877, 107905878, 107942637, 121203644.
- Carnosine <=> beta-Alanyl-N(pi)-methyl-L-histidine. S-Adenosyl-L-methionine + Carnosine <=> S-Adenosyl-L-homocysteine + beta-Alanyl-N(pi)-methyl-L-histidine (R02144, EC 2.1.1.22). Catalysed by carnosine N-methyltransferase: 107920534, 121232127.
- Methylmalonate <=> (R)-Methylmalonyl-CoA. Methylmalonate + CoA + ATP <=> (R)-Methylmalonyl-CoA + AMP + Diphosphate (R03383, EC 6.2.1.-). Catalysed by malonyl-CoA/methylmalonyl-CoA synthetase: 107897183, 107913899.
- Propanoyl-CoA <=> 2-Methylacetoacetyl-CoA. Propanoyl-CoA + Acetyl-CoA <=> CoA + 2-Methylacetoacetyl-CoA (R00927, EC 2.3.1.16). Catalysed by acetyl-CoA acyltransferase 1: 107897747, 107912592, 107915059, 107924670, 107954919, 107955230.
- Propanoyl-CoA <=> Enzyme N6-(S-propyldihydrolipoyl)lysine. Propanoyl-CoA + Enzyme N6-(dihydrolipoyl)lysine <=> CoA + Enzyme N6-(S-propyldihydrolipoyl)lysine (R10998, EC 2.3.1.168). Catalysed by 2-oxoisovalerate dehydrogenase E2 component (dihydrolipoyl transacylase): 107931504, 107935162.
- L-Glutamate <=> L-Glutamine. L-Glutamine + H2O <=> L-Glutamate + Ammonia (R00256, EC 6.3.5.5). Catalysed by carbamoyl-phosphate synthase large subunit: 107917754, 107939191; carbamoyl-phosphate synthase small subunit: 107890357, 107899531, 107911660, 107913712.
- 2-Oxoglutaramate <=> 2-Oxoglutarate. 2-Oxoglutaramate + H2O <=> 2-Oxoglutarate + Ammonia (R00269, EC 3.5.1.3). Catalysed by omega-amidase: 107907040, 107929959, 107953903, 107958851.
- 2-Oxoglutarate <=> L-Glutamate. 2 L-Glutamate + NAD+ <=> L-Glutamine + 2-Oxoglutarate + NADH + H+ (R00093, EC 1.4.1.14). Catalysed by glutamate synthase (NADH): 107929529, 107947250.
- L-Glutamate <=> (S)-1-Pyrroline-5-carboxylate. (S)-1-Pyrroline-5-carboxylate + NAD+ + 2 H2O <=> L-Glutamate + NADH + H+ (R00707, EC 1.2.1.88). Catalysed by 1-pyrroline-5-carboxylate dehydrogenase: 107886127, 107949839.
- 2-Oxoglutarate <=> L-Glutamate. L-Glutamate + NAD+ + H2O <=> 2-Oxoglutarate + Ammonia + NADH + H+ (R00243, EC 1.4.1.3). Catalysed by glutamate dehydrogenase (NAD(P)+): 107886252, 107888339, 107894580, 107899137, 107933490, 107933829, 107939887, 107946695, 107949690, 107955097.
- Glyoxylate <=> Glycolate. Glycolate + NADP+ <=> Glyoxylate + NADPH + H+ (R00465, EC 1.1.1.79). Catalysed by glyoxylate/hydroxypyruvate reductase: 107906523, 107929296, 107929297, 107936430, 107941083, 107954583, 107963690, 107963691; glyoxylate/succinic semialdehyde reductase: 107897408, 107912491, 107916375, 107923918, 107934016, 107954014.
- (4R)-4-Hydroxy-2-oxoglutarate <=> L-erythro-4-Hydroxyglutamate. L-erythro-4-Hydroxyglutamate + 2-Oxoglutarate <=> (4R)-4-Hydroxy-2-oxoglutarate + L-Glutamate (R05052, EC 2.6.1.1). Catalysed by aspartate aminotransferase, chloroplastic: 107901617, 107906851, 107962919; aspartate aminotransferase, cytoplasmic: 107900511, 107900512, 107901245, 107953834, 107953835, 121218468; aspartate aminotransferase, mitochondrial: 107888512, 107896758, 107915381, 107931350.
- L-erythro-4-Hydroxyglutamate <=> L-1-Pyrroline-3-hydroxy-5-carboxylate. L-1-Pyrroline-3-hydroxy-5-carboxylate + NAD+ + 2 H2O <=> L-erythro-4-Hydroxyglutamate + NADH + H+ (R04444, EC 1.2.1.88). Catalysed by 1-pyrroline-5-carboxylate dehydrogenase: 107886127, 107949839.
- L-erythro-4-Hydroxyglutamate <=> L-1-Pyrroline-3-hydroxy-5-carboxylate. L-1-Pyrroline-3-hydroxy-5-carboxylate + NADP+ + 2 H2O <=> L-erythro-4-Hydroxyglutamate + NADPH + H+ (R04445, EC 1.2.1.88). Catalysed by 1-pyrroline-5-carboxylate dehydrogenase: 107886127, 107949839.
- L-erythro-4-Hydroxyglutamate <=> L-4-Hydroxyglutamate semialdehyde. L-erythro-4-Hydroxyglutamate + NADH + H+ <=> L-4-Hydroxyglutamate semialdehyde + NAD+ + H2O (R05051, EC 1.2.1.88). Catalysed by 1-pyrroline-5-carboxylate dehydrogenase: 107886127, 107949839.
- L-Serine + Glyoxylate <=> Glycine + Hydroxypyruvate. L-Serine + Pyruvate <=> Hydroxypyruvate + L-Alanine (R00585, EC 2.6.1.51). Catalysed by alanine-glyoxylate transaminase / serine-glyoxylate transaminase / serine-pyruvate transaminase: 107906707, 107939451, 107945155, 107959294.
- Pyridoxine <=> Pyridoxine phosphate. ATP + Pyridoxine <=> ADP + Pyridoxine phosphate (R01909, EC 2.7.1.35). Catalysed by pyridoxine kinase: 107912709, 107916660.
- Pyridoxine <=> Pyridoxine phosphate. Pyridoxine + Orthophosphate <=> Pyridoxine phosphate + H2O (R01911, EC 3.1.3.74). Catalysed by pyridoxal phosphate phosphatase PHOSPHO2: 107896107, 107897395, 107906114, 107906116, 107907151, 107916354, 107916357, 121217711, 121222352, 121229230, 121229364, 121229365.
- Glycine <=> L-Threonine. L-Threonine <=> Glycine + Acetaldehyde (R00751, EC 4.1.2.48). Catalysed by threonine aldolase: 107889605, 107893194, 107926773, 107936772, 107962949, 121223477.
- Hydrogen cyanide + L-Cysteine <=> 3-Cyano-L-alanine. L-Cysteine + Hydrogen cyanide <=> Hydrogen sulfide + 3-Cyano-L-alanine (R03524, EC 4.4.1.9). Catalysed by L-3-cyanoalanine synthase/ cysteine synthase: 107911578, 107911579, 107924412.
- 3-Cyano-L-alanine <=> L-Aspartate. 3-Cyano-L-alanine + 2 H2O <=> L-Aspartate + Ammonia (R00486, EC 3.5.5.4). Catalysed by beta-cyano-L-alanine hydratase/nitrilase: 107948779, 107953166, 107954122.
- Acetate <=> Acetyl adenylate. ATP + Acetate <=> Diphosphate + Acetyl adenylate (R00316, EC 6.2.1.1). Catalysed by acetyl-CoA synthetase: 107931605, 107962199, 107962385, 121218630; acetate/butyrate---CoA ligase: 107888947, 107892107, 107896613, 107908127, 107908505, 107933220, 107933241, 121208465, 121214488.
- Acetyl adenylate <=> Acetyl-CoA. Acetyl adenylate + CoA <=> AMP + Acetyl-CoA (R00236, EC 6.2.1.1). Catalysed by acetyl-CoA synthetase: 107931605, 107962199, 107962385, 121218630; acetate/butyrate---CoA ligase: 107888947, 107892107, 107896613, 107908127, 107908505, 107933220, 107933241, 121208465, 121214488.
- Acetaldehyde <=> Acetate. Acetaldehyde + NAD+ + H2O <=> Acetate + NADH + H+ (R00710, EC 1.2.1.3). Catalysed by aldehyde dehydrogenase (NAD+): 107901426, 107909433, 107909633, 107910383, 107910577, 107935809, 107936560, 107937161, 107938664, 107943995, 107944576, 107946218, 107952035, 107955587, 107958575, 107959306, 107962530, 121210958, 121211266, 121217621, 121224459; aldehyde dehydrogenase family 7 member A1: 107900603.
- (R)-Lactate <=> Methylglyoxal. (R)-Lactate <=> Methylglyoxal + H2O (R09796, EC 4.2.1.130). Catalysed by D-lactate dehydratase: 107899375, 107924031, 107924119, 107953939.
- Pyruvate <=> (R)-Lactate. (R)-Lactate + 2 Ferricytochrome c <=> Pyruvate + 2 Ferrocytochrome c + 2 H+ (R00197, EC 1.1.2.4). Catalysed by D-lactate dehydrogenase (cytochrome): 107889463, 107891208.
- Acetyl phosphate <=> Acetate. Acetyl phosphate + H2O <=> Acetate + Orthophosphate (R00317, EC 3.6.1.7). Catalysed by acylphosphatase: 107889591, 107891153, 107931211.
- Pyruvate <=> Acetyl-CoA. Pyruvate + CoA + NAD+ <=> Acetyl-CoA + CO2 + NADH + H+ (R00209, EC 1.2.1.104). Catalysed by pyruvate dehydrogenase E1 component subunit alpha: 107886319, 107886628, 107899920, 107903690, 107909608, 107912283, 107923382, 107924236, 107945879, 107947825; pyruvate dehydrogenase E1 component subunit beta: 107886698, 107901882, 107905888, 107909532, 107913605, 107933123, 107938475, 107939441, 107946197, 107960263, 107961821; dihydrolipoyl dehydrogenase: 107888950, 107892112, 107910553, 107926533, 107943359, 107951589; pyruvate dehydrogenase E2 component (dihydrolipoyllysine-residue acetyltransferase): 107896312, 107906083, 107914045, 107915775, 107919820, 107932387, 107958408, 107959530, 107960303, 121230836.
- Pyruvate <=> (S)-Lactate. (S)-Lactate + NAD+ <=> Pyruvate + NADH + H+ (R00703, EC 1.1.1.27). Catalysed by L-lactate dehydrogenase: 107940833, 107942082, 107946940, 121203531, 121215609, 121223571.
- Pyruvate <=> L-Cysteine. L-Cysteine + H2O <=> Hydrogen sulfide + Pyruvate + Ammonia (R00782, EC 4.4.1.13, 4.4.1.28). Catalysed by cysteine-S-conjugate beta-lyase: 107925701, 107942593; L-cysteine desulfhydrase: 107912242, 107916839, 107923624, 107927291, 107955413, 121220212.

The pathway described above: Metabolic pathways - Gossypium hirsutum (upland cotton)
KEGG pathway ghi01100
